Path2Models BMID000000142166: Biosynthesis of unsaturated fatty acids
Organism: Chlamydia trachomatis D/SotonD1
7 reactions and 4 genes.
The model assigns no subsystems; reactions are grouped by the KEGG pathway of their KEGG reaction, so a group may be only a fragment of its pathway. Arrows are two-way because the pipeline did not curate directions.

1. R07765 (MNXR1839_i), EC 1.3.1.93
   H(+) + NADH(2-) + (2E)-Octadecenoyl-[acp] <-> Octadecanoyl-[acyl-carrier protein] + NAD(+)  (intracellular)
   Genes: SOTOND1_00106

2. R07764 (MNXR148_i), EC 4.2.1.134
   H2O + (2E)-Octadecenoyl-[acp] <-> 3-Hydroxyoctadecanoyl-[acp]  (intracellular)
   Genes: SOTOND1_00566

3. R07763 (MNXR192_i), EC 1.1.1.100
   H(+) + 3-Oxostearoyl-[acp] + NADPH <-> 3-Hydroxyoctadecanoyl-[acp] + NADP(+)  (intracellular)
   Genes: SOTOND1_00247

4. R07759 (MNXR60504_i), EC 1.1.1.-, 1.1.1.211, 1.1.1.330
   H(+) + 3-oxooctadecanoyl-CoA(4-) + NADPH <-> 3-hydroxyoctadecanoyl-CoA(4-) + NADP(+)  (intracellular)
   Genes: SOTOND1_00247

5. R07762 (MNXR36453_i), EC 2.3.1.179, 2.3.1.199, 2.3.1.41
   CO(2) + 3-Oxostearoyl-[acp] + holo-[acyl-carrier protein] <-> carboxyacetyl-[acyl-carrier protein] + palmitoyl-[acyl-carrier protein]  (intracellular)
   Genes: SOTOND1_00825

6. Stearoyl-CoA hydrolase (MNXR1990_i), EC 3.1.2.2, 3.1.2.20
   H2O + stearoyl-CoA(4-) <-> H(+) + CoA + stearate  (intracellular)

7. Palmitoyl-CoA hydrolase (MNXR1988_i), EC 3.1.2.2, 3.1.2.22
   H2O + palmitoyl-CoA <-> H(+) + palmitate + CoA  (intracellular)

Genes: SOTOND1_00106, SOTOND1_00566, SOTOND1_00825, SOTOND1_00247